One subsystem of GCA_000024945.1 (dienerlab/2026_strain_course), a genome-scale metabolic model of an organism or community that the file does not name: 12 reactions and 3 genes.

1. Adenosine:phosphate alpha-D-ribosyltransferase, EC 2.4.2.1
   Phosphate + Adenosine <-> Ribose 1-phosphate + Adenine  (cytosol)
   Genes: CP001820_1_950
   KEGG R01561; MetaNetX MNXR103343

2. Deoxyadenosine:orthophosphate ribosyltransferase, EC 2.4.2.1
   Phosphate + Deoxyadenosine <-> Adenine + deoxyribose-1-phosphate  (cytosol)
   Genes: CP001820_1_950
   KEGG R02557; MetaNetX MNXR103344

3. Deoxyguanosine:orthophosphate ribosyltransferase, EC 2.4.2.2, 2.4.2.4
   Phosphate + Deoxyguanosine <-> Guanine + deoxyribose-1-phosphate  (cytosol)
   Genes: CP001820_1_409 or CP001820_1_950
   KEGG R01969; MetaNetX MNXR103346

4. guanosine:phosphate alpha-D-ribosyltransferase, EC 2.4.2.1
   Phosphate + Guanosine <-> Ribose 1-phosphate + Guanine  (cytosol)
   Genes: CP001820_1_950
   KEGG R02147; MetaNetX MNXR103345

5. inosine:phosphate alpha-D-ribosyltransferase, EC 2.4.2.1
   Phosphate + Inosine <-> Ribose 1-phosphate + HYXN  (cytosol)
   Genes: CP001820_1_950
   KEGG R01863; MetaNetX MNXR103347

6. Deoxyinosine:orthophosphate ribosyltransferase, EC 2.4.2.2, 2.4.2.4
   Phosphate + Deoxyinosine <-> HYXN + deoxyribose-1-phosphate  (cytosol)
   Genes: CP001820_1_409 or CP001820_1_950
   KEGG R02748; MetaNetX MNXR103348

7. deoxyuridine:orthophosphate 2-deoxy-D-ribosyltransferase, EC 2.4.2.2, 2.4.2.4
   Phosphate + Deoxyuridine <-> Uracil + deoxyribose-1-phosphate  (cytosol)
   Genes: CP001820_1_409 or CP001820_1_950
   KEGG R02484; MetaNetX MNXR97818

8. purine-nucleoside:phosphate ribosyltransferase, EC 2.4.2.1
   Phosphate + Nebularine <-> Ribose 1-phosphate + Purine  (cytosol)
   Genes: CP001820_1_950
   KEGG R08368; MetaNetX MNXR103350

9. N-Ribosylnicotinamide:orthophosphate ribosyltransferase, EC 2.4.2.1
   Phosphate + N-Ribosylnicotinamide -> H+ + Ribose 1-phosphate + Nicotinamide  (cytosol)
   Genes: CP001820_1_950
   KEGG R02294; MetaNetX MNXR103048

10. Nicotinate D-ribonucleoside:orthophosphate ribosyltransferase, EC 2.4.2.1
   Phosphate + Nicotinate D-ribonucleoside -> H+ + Ribose 1-phosphate + Niacin  (cytosol)
   Genes: CP001820_1_950
   KEGG R02295; MetaNetX MNXR102011

11. Xanthosine:orthophosphate ribosyltransferase, EC 2.4.2.1
   Phosphate + Xanthosine -> Ribose 1-phosphate + XAN  (cytosol)
   Genes: CP001820_1_950
   KEGG R02297; MetaNetX MNXR103349

12. fluoroacetaldehyde:NAD+ oxidoreductase, EC 1.2.1.69
   H2O + NAD + Fluoroacetaldehyde <-> 2 H+ + NADH + HFA  (cytosol)
   Genes: CP001820_1_1384
   KEGG R07156; MetaNetX MNXR110855

Genes: CP001820_1_950, CP001820_1_409, CP001820_1_1384

Subsystem: fluoroacetate and fluorothreonine biosynthesis